2702.151 (emmamglass/Gardnerella_Pangenome): Drug metabolism - other enzymes
Organism: Gardnerella vaginalis
7 reactions and 6 genes.
The model file names no subsystems; reactions are grouped by the subsystem or pathway that their identifiers have in BiGG, VMH, KEGG or MetaCyc, so a group may be only a fragment of its pathway.
Identifiers like gva:HMPREF0424_0498 are KEGG genes, often of other species, which seem to stand in for this genome's matching genes.

1. 5'-deoxy-5-fluorocytidine aminohydrolase, EC 3.5.4.5
   5'-Deoxy-5-fluorocytidine + H2O + H+ <=> Doxifluridine + NH3  (cytosol)
   Genes: gva:HMPREF0424_0498

2. 6-Methylthiopurine 5'-Monophosphate Ribonucleotide:Diphosphate Phospho-D-Ribosyltransferase, EC 2.4.2.8
   6-Methylmercaptopurine + PRPP <=> 6-Methylthioinosine-5'-monophosphate + PPi + H+  (cytosol)
   Genes: gva:HMPREF0424_1133

3. 6-Thioinosine 5'-Monophosphate:Diphosphate Phospho-D-Ribosyltransferase, EC 2.4.2.8
   Mercaptopurine + PRPP <=> 6-Thioinosine 5'-monophosphate + PPi + H+  (cytosol)
   Genes: gva:HMPREF0424_1133

4. 6-thioinosine 5'-monophosphate:NAD+ oxidoreductase, EC 1.1.1.205
   6-Thioinosine 5'-monophosphate + H2O + NAD <=> 6-Thioxanthine 5'-monophosphate + NADH + H+  (cytosol)
   Genes: gva:HMPREF0424_0814 or gva:HMPREF0424_1082

5. 6-Thioxanthine 5'-Monophosphate:L-Glutamine Amido-Ligase (Amp-Forming), EC 6.3.5.2
   H2O + ATP + L-Glutamine + 6-Thioxanthine 5'-monophosphate <=> 6-Thioguanosine monophosphate + PPi + AMP + L-Glutamate + 3 H+  (cytosol)
   Genes: gva:HMPREF0424_0626

6. 6-Thioguanosine Monophosphate:Diphosphate Phospho-D-Ribosyltransferase, EC 2.4.2.8
   Thioguanine + PRPP <=> 6-Thioguanosine monophosphate + PPi + H+  (cytosol)
   Genes: gva:HMPREF0424_1133

7. 5-fluorouridine:phosphate alpha-D-ribosyltransferase, EC 2.4.2.3
   5-FU + Ribose 1-phosphate => 5-Fluorouridine + Phosphate  (cytosol)
   Genes: atm:ANT_25940